Cardiolipin Biosynthesis CL(18:1(11Z)/22:5(7Z,10Z,13Z,16Z,19Z)/20:4(5Z,8Z,11Z,14Z)/18:1(9Z)) (SMP0079021, PW080037)

Organism: Bos taurus
Category: Metabolic

Reactions:
1. NADH + Dihydroxyacetone phosphate + Hydrogen Ion => NAD + Glycerol 3-phosphate; enzyme: Glycerol-3-phosphate dehydrogenase [NAD(+)], cytoplasmic (GPD1)
2. Glycerol 3-phosphate + cis-Vaccenoyl-CoA => Coenzyme A + LPA(18:1(11Z)/0:0); enzyme: Dihydroxyacetone phosphate acyltransferase (GNPAT)
3. Clupanodonoyl-CoA + LPA(18:1(11Z)/0:0) => Coenzyme A + PA(18:1(11Z)/22:5(7Z,10Z,13Z,16Z,19Z)); enzyme: 1-acyl-sn-glycerol-3-phosphate acyltransferase delta (AGPAT4)
4. Transport: PA(18:1(11Z)/22:5(7Z,10Z,13Z,16Z,19Z)) [Mitochondrial Outer Membrane] => PA(18:1(11Z)/22:5(7Z,10Z,13Z,16Z,19Z)) [Mitochondrial Inner Membrane]
5. Cytidine triphosphate + PA(18:1(11Z)/22:5(7Z,10Z,13Z,16Z,19Z)) => CDP-DG(18:1(11Z)/22:5(7Z,10Z,13Z,16Z,19Z)) + Pyrophosphate; enzyme: Phosphatidate cytidylyltransferase 2 (CDS2); EC 2.7.7.41
6. CDP-DG(18:1(11Z)/22:5(7Z,10Z,13Z,16Z,19Z)) + Glycerol 3-phosphate => Cytidine monophosphate + PGP(18:1(11Z)/22:5(7Z,10Z,13Z,16Z,19Z)); enzyme: CDP-diacylglycerol--glycerol-3-phosphate 3-phosphatidyltransferase, mitochondrial (PGS1); EC 2.7.8.5
7. Water + PGP(18:1(11Z)/22:5(7Z,10Z,13Z,16Z,19Z)) => Phosphate + PG(18:1(11Z)/22:5(7Z,10Z,13Z,16Z,19Z)); enzyme: Protein tyrosine phosphatase, mitochondrial 1 (PTPMT1)
8. CDP-DG(20:4(5Z,8Z,11Z,14Z)/18:1(9Z)) + PG(18:1(11Z)/22:5(7Z,10Z,13Z,16Z,19Z)) => Cytidine monophosphate + CL(18:1(11Z)/22:5(7Z,10Z,13Z,16Z,19Z)/20:4(5Z,8Z,11Z,14Z)/18:1(9Z)); enzyme: CRLS1 protein (CRLS1)

Linked pathways:
Glycolysis via Dihydroxyacetone phosphate

Proteins:
Glycerol-3-phosphate dehydrogenase [NAD(+)], cytoplasmic (GPD1, Q5EA88); Phosphatidate cytidylyltransferase 2 (CDS2, A0JNC1); Dihydroxyacetone phosphate acyltransferase (GNPAT, A4IF87); CDP-diacylglycerol--glycerol-3-phosphate 3-phosphatidyltransferase, mitochondrial (PGS1, Q2KJ28); CRLS1 protein (CRLS1, A5PJS7); Protein tyrosine phosphatase, mitochondrial 1 (PTPMT1, Q2NKZ7); 1-acyl-sn-glycerol-3-phosphate acyltransferase delta (AGPAT4, Q5E9R2)

Metabolites:
CDP-DG(18:1(11Z)/22:5(7Z,10Z,13Z,16Z,19Z)); CDP-DG(20:4(5Z,8Z,11Z,14Z)/18:1(9Z)); CL(18:1(11Z)/22:5(7Z,10Z,13Z,16Z,19Z)/20:4(5Z,8Z,11Z,14Z)/18:1(9Z)); Clupanodonoyl-CoA; Coenzyme A; Cytidine monophosphate; Cytidine triphosphate; Dihydroxyacetone phosphate; Glycerol 3-phosphate; Hydrogen Ion; LPA(18:1(11Z)/0:0); NAD; NADH; PA(18:1(11Z)/22:5(7Z,10Z,13Z,16Z,19Z)); PG(18:1(11Z)/22:5(7Z,10Z,13Z,16Z,19Z)); PGP(18:1(11Z)/22:5(7Z,10Z,13Z,16Z,19Z)); Phosphate; Pyrophosphate; Water; cis-Vaccenoyl-CoA

Summary:
Cardiolipin (CL) is an important component of the inner mitochondrial membrane where it constitutes about 20% of the total lipid composition. It is essential for the optimal function of numerous enzymes that are involved in mitochondrial energy metabolism. (Wikipedia) Cardiolipin biosynthesis occurs mainly in the mitochondria, but there also exists an alternative synthesis route for CDP-diacylglycerol that takes place in the endoplasmic reticulum. This second route may supplement this pathway. All membrane-localized enzymes are coloured dark green in the image. First, dihydroxyacetone phosphate (or glycerone phosphate) from glycolysis is used by the cytosolic enzyme glycerol-3-phosphate dehydrogenase [NAD(+)] to synthesize sn-glycerol 3-phosphate. Second, the mitochondrial outer membrane enzyme glycerol-3-phosphate acyltransferase esterifies an acyl-group to the sn-1 position of sn-glycerol 3-phosphate to form 1-acyl-sn-glycerol 3-phosphate (lysophosphatidic acid or LPA). Third, the enzyme 1-acyl-sn-glycerol-3-phosphate acyltransferase converts LPA into phosphatidic acid (PA or 1,2-diacyl-sn-glycerol 3-phosphate) by esterifying an acyl-group to the sn-2 position of the glycerol backbone. PA is then transferred to the inner mitochondrial membrane to continue cardiolipin synthesis. Fourth, magnesium-dependent phosphatidate cytidylyltransferase catalyzes the conversion of PA into CDP-diacylglycerol. Fifth, CDP-diacylglycerol--glycerol-3-phosphate 3-phosphatidyltransferase synthesizes phosphatidylglycerophosphate (PGP). Sixth, phosphatidylglycerophosphatase and protein-tyrosine phosphatase dephosphorylates PGP to form phosphatidylglycerol (PG). Last, cardiolipin synthase catalyzes the synthesis of cardiolipin by transferring a phosphatidyl group from a second CDP-diacylglycerol to PG. It requires a divalent metal cation cofactor.